A KEGG organism pathway
Organism: Synechococcus elongatus UTEX 2973 (Prokaryotes > Bacteria > Cyanobacteriota > Synechococcus)
Derived from the reference map by orthology, which does not show that the pathway is active here.

## Reaction sequence 1
1. D-Fructose 6-phosphate => D-Glucosamine 6-phosphate. L-Glutamine + D-Fructose 6-phosphate <=> L-Glutamate + D-Glucosamine 6-phosphate (R00768, EC 2.6.1.16). Catalysed by glutamine---fructose-6-phosphate transaminase (isomerizing): M744_00280.
2. D-Glucosamine 6-phosphate <=> alpha-D-Glucosamine 1-phosphate. alpha-D-Glucosamine 1-phosphate <=> D-Glucosamine 6-phosphate (R02060, EC 5.4.2.10). Catalysed by phosphoglucosamine mutase: glmM (M744_05710).
3. alpha-D-Glucosamine 1-phosphate => N-Acetyl-alpha-D-glucosamine 1-phosphate. Acetyl-CoA + alpha-D-Glucosamine 1-phosphate <=> CoA + N-Acetyl-alpha-D-glucosamine 1-phosphate (R05332, EC 2.3.1.157). Catalysed by bifunctional UDP-N-acetylglucosamine pyrophosphorylase / glucosamine-1-phosphate N-acetyltransferase: glmU (M744_01580).
4. N-Acetyl-alpha-D-glucosamine 1-phosphate => UDP-N-acetyl-alpha-D-glucosamine. UTP + N-Acetyl-alpha-D-glucosamine 1-phosphate <=> Diphosphate + UDP-N-acetyl-alpha-D-glucosamine (R00416, EC 2.7.7.23). Catalysed by bifunctional UDP-N-acetylglucosamine pyrophosphorylase / glucosamine-1-phosphate N-acetyltransferase: glmU.
5. UDP-N-acetyl-alpha-D-glucosamine => UDP-N-acetyl-3-(1-carboxyvinyl)-D-glucosamine. Phosphoenolpyruvate + UDP-N-acetyl-alpha-D-glucosamine <=> UDP-N-acetyl-3-(1-carboxyvinyl)-D-glucosamine + Orthophosphate (R00660, EC 2.5.1.7). Catalysed by UDP-N-acetylglucosamine 1-carboxyvinyltransferase: M744_13205.
6. UDP-N-acetyl-3-(1-carboxyvinyl)-D-glucosamine => UDP-N-acetylmuramate. UDP-N-acetylmuramate + NAD+ <=> UDP-N-acetyl-3-(1-carboxyvinyl)-D-glucosamine + NADH + H+ (R03191, EC 1.3.1.98). Catalysed by UDP-N-acetylmuramate dehydrogenase: M744_07780. Alternatively: UDP-N-acetylmuramate + NADP+ <=> UDP-N-acetyl-3-(1-carboxyvinyl)-D-glucosamine + NADPH + H+ (R03192, EC 1.3.1.98). Catalysed by UDP-N-acetylmuramate dehydrogenase: M744_07780.

## Reaction sequence 2
1. D-Fructose 6-phosphate <=> D-Mannose 6-phosphate. D-Mannose 6-phosphate <=> D-Fructose 6-phosphate (R00772, EC 5.3.1.8). Catalysed by mannose-1-phosphate guanylyltransferase / mannose-6-phosphate isomerase: cpsB (M744_09100).
2. D-Mannose 6-phosphate <=> D-Mannose 1-phosphate (R01818, EC 5.4.2.8). Catalysed by mannose-1-phosphate guanylyltransferase / phosphomannomutase: M744_00470.
3. D-Mannose 1-phosphate <=> GDP-mannose. GTP + D-Mannose 1-phosphate <=> Diphosphate + GDP-mannose (R00885, EC 2.7.7.13). Catalysed by mannose-1-phosphate guanylyltransferase: M744_06560; mannose-1-phosphate guanylyltransferase / mannose-6-phosphate isomerase: cpsB; mannose-1-phosphate guanylyltransferase / phosphomannomutase: M744_00470.
4. GDP-mannose => GDP-4-dehydro-6-deoxy-D-mannose. GDP-mannose <=> GDP-4-dehydro-6-deoxy-D-mannose + H2O (R00888, EC 4.2.1.47). Catalysed by GDPmannose 4,6-dehydratase: M744_09905.
5. GDP-4-dehydro-6-deoxy-D-mannose => GDP-4-amino-4,6-dideoxy-alpha-D-mannose. GDP-4-amino-4,6-dideoxy-alpha-D-mannose + 2-Oxoglutarate <=> GDP-4-dehydro-6-deoxy-D-mannose + L-Glutamate (R10460, EC 2.6.1.102). Catalysed by perosamine synthetase: M744_02820.

## Reaction sequence 3 (genes listed for only part of it)
1. alpha-D-Glucose => alpha-D-Glucose 6-phosphate. ATP + alpha-D-Glucose <=> ADP + alpha-D-Glucose 6-phosphate (R01786, EC 2.7.1.2). Catalysed by glucokinase: M744_01930; glucokinase: M744_05825.
2. alpha-D-Glucose 6-phosphate <=> D-Glucose 1-phosphate. D-Glucose 1-phosphate <=> alpha-D-Glucose 6-phosphate (R00959, EC 5.4.2.2). Catalysed by phosphoglucomutase: M744_02280.
3. D-Glucose 1-phosphate <=> UDP-glucose. Reaction R00289. No gene is listed for this step.

## Further reactions
- 1,6-Anhydro-N-acetyl-beta-muramate => N-Acetylmuramic acid 6-phosphate. ATP + 1,6-Anhydro-N-acetyl-beta-muramate + H2O <=> ADP + N-Acetylmuramic acid 6-phosphate (R12755, EC 2.7.1.170). Catalysed by anhydro-N-acetylmuramic acid kinase: M744_11195.
- UDP-glucuronate => UDP-D-xylose. UDP-glucuronate <=> UDP-D-xylose + CO2 (R01384, EC 4.1.1.35). Catalysed by UDP-glucuronate decarboxylase: M744_10910.
- UDP-glucose <=> UDP-alpha-D-galactose (R00291, EC 5.1.3.2). Catalysed by UDP-glucose 4-epimerase: M744_01415.
- D-Glucosamine 6-phosphate => D-Fructose 6-phosphate. D-Glucosamine 6-phosphate + H2O <=> D-Fructose 6-phosphate + Ammonia (R00765, EC 3.5.99.6). Catalysed by glucosamine-6-phosphate deaminase: M744_11150.
- UDP-N-acetyl-alpha-D-glucosamine <=> UDP-N-acetyl-D-mannosamine (R00420, EC 5.1.3.14). Catalysed by UDP-N-acetylglucosamine 2-epimerase (non-hydrolysing): M744_00180.
- N-Acetyl-D-mannosamine 6-phosphate <=> N-Acetyl-D-glucosamine 6-phosphate. N-Acetyl-D-glucosamine 6-phosphate <=> N-Acetyl-D-mannosamine 6-phosphate (R02087, EC 5.1.3.9). Catalysed by N-acylglucosamine-6-phosphate 2-epimerase: M744_03905.
- N-Acetyl-D-glucosamine 6-phosphate => D-Glucosamine 6-phosphate. N-Acetyl-D-glucosamine 6-phosphate + H2O <=> D-Glucosamine 6-phosphate + Acetate (R02059, EC 3.5.1.25). Catalysed by N-acetylglucosamine-6-phosphate deacetylase: M744_00765.
- N-Acetylmuramic acid 6-phosphate <=> N-Acetyl-D-glucosamine 6-phosphate. (R)-Lactate + N-Acetyl-D-glucosamine 6-phosphate <=> N-Acetylmuramic acid 6-phosphate + H2O (R08555, EC 4.2.1.126). Catalysed by N-acetylmuramic acid 6-phosphate etherase: murQ (M744_03295).
- alpha-D-Glucose 6-phosphate <=> beta-D-Fructose 6-phosphate (R02740, EC 5.3.1.9). Catalysed by glucose-6-phosphate isomerase: pgi (M744_06260).
- alpha-D-Glucose 6-phosphate <=> D-Fructose 6-phosphate (R13199, EC 5.3.1.9). Catalysed by glucose-6-phosphate isomerase: pgi.
- D-Glucose 1-phosphate <=> ADP-glucose. ATP + D-Glucose 1-phosphate <=> Diphosphate + ADP-glucose (R00948, EC 2.7.7.27). Catalysed by glucose-1-phosphate adenylyltransferase: glgC (M744_13825).
- D-Glucose 1-phosphate <=> CDP-glucose. CTP + D-Glucose 1-phosphate <=> Diphosphate + CDP-glucose (R00956, EC 2.7.7.33). Catalysed by glucose-1-phosphate cytidylyltransferase: M744_02790.
- UDP-glucose => UDP-6-sulfoquinovose. UDP-glucose + Sulfite <=> UDP-6-sulfoquinovose + H2O (R05775, EC 3.13.1.1). Catalysed by UDP-sulfoquinovose synthase: M744_00045.
- GDP-L-fucose <=> GDP-4-dehydro-6-deoxy-D-mannose. GDP-L-fucose + NADP+ <=> GDP-4-dehydro-6-deoxy-D-mannose + NADPH + H+ (R05692, EC 1.1.1.271). Catalysed by GDP-L-fucose synthase: M744_07990.
- D-Fructose => D-Fructose 6-phosphate. ATP + D-Fructose <=> ADP + D-Fructose 6-phosphate (R00760, EC 2.7.1.4). Catalysed by fructokinase: M744_02495.

## Other genes on the map
- M744_02795: CDP-glucose 4,6-dehydratase [K01709; EC 4.2.1.45]

The pathway described above: Amino sugar and nucleotide sugar metabolism - Synechococcus elongatus UTEX 2973
KEGG pathway syu00520
Class: Metabolism > Glycan biosynthesis and metabolism

## Modules complete in this genome
- UDP-Glc biosynthesis, Glc => UDP-Glc (M00549)
- UDP-GlcNAc biosynthesis, prokaryotes, Fru-6P => UDP-GlcNAc (M00909)
- UDP-MurNAc biosynthesis, Fru-6P => UDP-MurNAc (M00995)
- GDP-D-Rha4N biosynthesis, Fru-6P => GDP-D-Rha4N (M01006)
- GDP-Man biosynthesis, Fru-6P => GDP-Man (M01000)
